One subsystem of Path2Models BMID000000140803, a genome-scale metabolic model of Saprospira grandis (strain Lewin): 2 reactions and 3 genes.
The model assigns no subsystems; reactions are grouped by the KEGG pathway of their KEGG reaction, so a group may be only a fragment of its pathway. Arrows are two-way because the pipeline did not curate directions.

reaction | equation | compartment | EC | gene rule | PMID
L-tyrosine:2-oxoglutarate aminotransferase | 2-oxoglutarate + L-tyrosine zwitterion <-> 3-(4-hydroxyphenyl)pyruvate + L-glutamate | intracellular | 2.6.1.1, 2.6.1.5, 2.6.1.57, 2.6.1.9 | SGRA_0550 or SGRA_3771 or SGRA_2912 | -
L-Tyrosine:oxygen oxidoreductase (deaminating) | H(+) + H2O + dioxygen + L-tyrosine zwitterion <-> H(+) + NH4(+) + 3-(4-hydroxyphenyl)pyruvate + hydrogen peroxide | intracellular | 1.4.3.2 | SGRA_0550 or SGRA_2912 or SGRA_3771 | -

Subsystem: Isoquinoline alkaloid biosynthesis